Generic genome-scale metabolic model of Homo sapiens (QuantitativeBiology/ai-hackathon-humangem): Biotin metabolism
Organism: Homo sapiens
12 reactions and 2 genes.

- biocytin + H2O → biotin + lysine in the nucleus. N6-D-Biotinyl-L-lysine amidohydrolase (EC 3.5.1.12), encoded by BTD.
- biocytin + H2O → biotin + lysine in the extracellular. N6-D-Biotinyl-L-lysine amidohydrolase (EC 3.5.1.12), encoded by BTD.
- MAM00185m + lysine → apoC-lys + H+ + H2O in the mitochondria. Apocarboxylase Formation, Mitochondrial, no gene assigned.
- apoC-lys + biotinyl-5-AMP → AMP + apoC-lys_btn + H+ in the mitochondria. Holocarboxylase Synthestase (Biotin Protein Ligase), Mitochondrial (EC 3.5.1.12), encoded by HLCS.
- apoC-lys_btn + H2O → MAM00185m + biocytin in the mitochondria. Proteolysis of ApoC-Lys-Biotin, Mitochondrial, no gene assigned.
- biocytin + H2O → biotin + lysine in the mitochondria. Biotinidase (Biotin), Mitochondrial (EC 3.5.1.12), encoded by BTD. PMID 12459313, 15059618.
- ATP + biotin + H+ → biotinyl-5-AMP + PPi in the mitochondria. biotin-[acetyl-CoA-carboxylase] ligase, mitochondrial (EC 6.3.4.15), encoded by HLCS. PMID 12459313, 7842009.
- biocytin + H2O → biotin + lysine in the cytosol. N6-D-Biotinyl-L-lysine amidohydrolase (EC 3.5.1.12), encoded by BTD.
- ATP + biotin + H+ → biotinyl-5-AMP + PPi in the cytosol. biotin:CoA ligase (AMP-forming) (EC 6.3.4.9, 6.3.4.10, 6.3.4.11, 6.3.4.15), encoded by HLCS.
- apoC-lys + biotinyl-5-AMP → AMP + apoC-lys_btn + H+ in the cytosol. Biotinyl-5'-AMP:apo-[carboxylase] ligase (AMP-forming) (EC 6.3.4.9, 6.3.4.10, 6.3.4.11, 6.3.4.15), encoded by HLCS.
- apoC-lys_btn + H2O → MAM00185c + biocytin in the cytosol. apoC-lys_btn hydrolysis (EC 3.4.-.-), no gene assigned.
- MAM00185c + lysine → apoC-lys + H+ + H2O in the cytosol. [apocarboxylase] to apoC-lys conversion, no gene assigned.